Sulfur cycle - Flavobacterium sp. SLB02
KEGG pathway flz01320
Organism: Flavobacterium sp. SLB02 (Prokaryotes > Bacteria > Bacteroidota > Flavobacterium)
Derived from the reference map by orthology, which does not show that the pathway is active here.
Only part of this genome's gene assignments is listed here.
Class: Pathway map

[Reactions]
- Sulfate => Adenylyl sulfate. ATP + Sulfate <=> Diphosphate + Adenylyl sulfate (R00529, EC 2.7.7.4). Catalysed by sulfate adenylyltransferase subunit 2: cysD (GIY83_17395).
- Adenylyl sulfate => 3'-Phosphoadenylyl sulfate. ATP + Adenylyl sulfate <=> ADP + 3'-Phosphoadenylyl sulfate (R00509, EC 2.7.1.25). Catalysed by adenylylsulfate kinase: cysC (GIY83_00260).
